Organism: Rattus norvegicus
Category: Metabolic

Description:
A triglyceride (TG, triacylglycerol, TAG, or triacylglyceride) is an ester derived from glycerol and three fatty acids. Triglycerides are the main constituents of body fat in humans and other animals, as well as vegetable fat. They are also present in the blood to enable the bidirectional transference of adipose fat and blood glucose from the liver, and are a major component of human skin oils (Wikipedia). De novo biosynthesis of triglycerides is also known as the phosphatidic acid pathway, and it is mainly associated with the liver and adipose tissue. All membrane-localized enzymes are coloured dark green in the image. First, dihydroxyacetone phosphate (or glycerone phosphate) from glycolysis is used by the cytosolic enzyme glycerol-3-phosphate dehydrogenase [NAD(+)] to synthesize sn-glycerol 3-phosphate. Second, the mitochondrial outer membrane enzyme glycerol-3-phosphate acyltransferase esterifies an acyl-group to the sn-1 position of sn-glycerol 3-phosphate to form 1-acyl-sn-glycerol 3-phosphate (lysophosphatidic acid or LPA). The next three steps are localized to the endoplasmic reticulum membrane. The enzyme 1-acyl-sn-glycerol-3-phosphate acyltransferase converts LPA into phosphatidic acid (1,2-diacyl-sn-glycerol 3-phosphate) by esterifying an acyl-group to the sn-2 position of the glycerol backbone. Next, magnesium-dependent phosphatidate phosphatase catalyzes the conversion of phosphatidic acid into diacylglycerol. Last, the enzyme diacylglycerol O-acyltransferase synthesizes triacylglycerol from diacylglycerol and a fatty acyl-CoA.

Reactions:
1. NADH + Dihydroxyacetone phosphate + Hydrogen Ion => NAD + Glycerol 3-phosphate; catalysed by Glycerol-3-phosphate dehydrogenase [NAD(+)], cytoplasmic (Gpd1l)
2. Heneicosanoyl-CoA + Glycerol 3-phosphate => Coenzyme A + LPA(21:0/0:0); catalysed by Glycerol-3-phosphate acyltransferase 2, mitochondrial (Gpat2)
3. Transport: LPA(21:0/0:0) [Mitochondrial Outer Membrane] => LPA(21:0/0:0) [Endoplasmic Reticulum Membrane]
4. LPA(21:0/0:0) + Pentadecanoyl-CoA => Coenzyme A + PA(21:0/15:0); catalysed by 1-acylglycerol-3-phosphate O-acyltransferase 1
5. Water + PA(21:0/15:0) => DG(21:0/15:0/0:0) + Phosphate; catalysed by Lipin 2
6. Anteisotridecanoyl-CoA + DG(21:0/15:0/0:0) => Coenzyme A + TG(21:0/15:0/a-13:0); catalysed by Diacylglycerol O-acyltransferase (Dgat1)

Linked pathways:
Glycolysis via Dihydroxyacetone phosphate

Proteins:
Glycerol-3-phosphate dehydrogenase [NAD(+)] (Gpd1l, D3ZAP9); Glycerol-3-phosphate acyltransferase 2, mitochondrial (Gpat2, D3ZI76); 1-acylglycerol-3-phosphate O-acyltransferase 1; Lipin 2; Diacylglycerol O-acyltransferase 1 (Dgat1, Q9ERM3)

Metabolites:
Anteisotridecanoyl-CoA; Coenzyme A; DG(21:0/15:0/0:0); Dihydroxyacetone phosphate; Glycerol 3-phosphate; Heneicosanoyl-CoA; Hydrogen Ion; LPA(21:0/0:0); NAD; NADH; PA(21:0/15:0); Pentadecanoyl-CoA; Phosphate; TG(21:0/15:0/a-13:0); Water

Pathway: De Novo Triacylglycerol Biosynthesis TG(21:0/15:0/a-13:0) (SMP0105781, PW106822)